Streptomycin biosynthesis in Streptococcus sp. 1643
Subsystem of 2576376.3 (emmamglass/Bacterial_Pathogens_GENRE_Database), a genome-scale metabolic model of Streptococcus sp. 1643. It holds 3 reactions and 6 genes.
The model file names no subsystems; reactions are grouped by the subsystem or pathway that their identifiers have in BiGG, VMH, KEGG or MetaCyc, so a group may be only a fragment of its pathway.
The model names genes by KEGG entries, such as myl:C3E77_01360. These are probably homologs, not this organism's own genes.

reaction | equation | compartment | EC | gene rule | PMID
rxn34232_c: Hexokinase | ATP + D-Glucose ⇌ ADP + H+ + D-glucose-6-phosphate | cytosol | 2.7.1.1, 2.7.1.2 | myl:C3E77_01360 or sor:SOR_0689 or cbe:Cbei_4565 or fmo:C4N19_01680 | -
rxn32259_c: Dtdp-4-Dehydrorhamnose Reductase | dTDP-4-oxo-L-rhamnose + NADPH + H+ ⇌ dTDP-rhamnose + NADP | cytosol | 1.1.1.133 | strn:SNAG_1589 | -
rxn28001_c: Myo-Inositol-1(Or 4)-Monophosphatase | Inositol 3-phosphate + H2O → Phosphate + L-Inositol | cytosol | 3.1.3.25 | stv:V470_03305 | -